C_beijerinckii_13821 (DriesClose/Validation-PaRMMoSaHN): palmitoleate biosynthesis II (plants and bacteria)
Organism: an organism or community that the file does not name
6 reactions and 2 genes.

1. Dodecanoyl-[acyl-carrier-protein] hydrolase, EC 3.1.2.21
   H2O + Dodecanoyl-ACP → H+ + ACP + ddca  (cytosol)
   Genes: EGBHEG_07090 or EGBHEG_20760

2. fatty-acyl-ACP hydrolase, EC 3.1.2.14
   H2O + Decanoyl-ACP → H+ + ACP + Decanoate  (cytosol)

3. fatty-acyl-ACP hydrolase, EC 3.1.2.14
   H2O + Myristoyl-ACP → H+ + ACP + Myristic acid  (cytosol)

4. fatty-acyl-ACP hydrolase, EC 3.1.2.14
   H2O + Octanoyl-ACP → H+ + ACP + octanoate  (cytosol)

5. fatty-acyl-ACP hydrolase, EC 3.1.2.14
   H2O + Octadecanoyl-ACP → H+ + ACP + ocdca  (cytosol)

6. RXN-9548, EC 3.1.2.14
   H2O + Stearoyl-[acyl-carrier protein] → H+ + ACP + ocdca  (cytosol)

Genes: EGBHEG_07090, EGBHEG_20760